Cardiolipin Biosynthesis CL(i-12:0/i-16:0/i-16:0/a-13:0) (SMP0052535, PW053443)

Organism: Homo sapiens
Category: Disease

Summary:
Cardiolipin (CL) is an important component of the inner mitochondrial membrane where it constitutes about 20% of the total lipid composition. It is essential for the optimal function of numerous enzymes that are involved in mitochondrial energy metabolism. (Wikipedia) Cardiolipin biosynthesis occurs mainly in the mitochondria, but there also exists an alternative synthesis route for CDP-diacylglycerol that takes place in the endoplasmic reticulum. This second route may supplement this pathway. All membrane-localized enzymes are coloured dark green in the image. First, dihydroxyacetone phosphate (or glycerone phosphate) from glycolysis is used by the cytosolic enzyme glycerol-3-phosphate dehydrogenase [NAD(+)] to synthesize sn-glycerol 3-phosphate. Second, the mitochondrial outer membrane enzyme glycerol-3-phosphate acyltransferase esterifies an acyl-group to the sn-1 position of sn-glycerol 3-phosphate to form 1-acyl-sn-glycerol 3-phosphate (lysophosphatidic acid or LPA). Third, the enzyme 1-acyl-sn-glycerol-3-phosphate acyltransferase converts LPA into phosphatidic acid (PA or 1,2-diacyl-sn-glycerol 3-phosphate) by esterifying an acyl-group to the sn-2 position of the glycerol backbone. PA is then transferred to the inner mitochondrial membrane to continue cardiolipin synthesis. Fourth, magnesium-dependent phosphatidate cytidylyltransferase catalyzes the conversion of PA into CDP-diacylglycerol. Fifth, CDP-diacylglycerol--glycerol-3-phosphate 3-phosphatidyltransferase synthesizes phosphatidylglycerophosphate (PGP). Sixth, phosphatidylglycerophosphatase and protein-tyrosine phosphatase dephosphorylates PGP to form phosphatidylglycerol (PG). Last, cardiolipin synthase catalyzes the synthesis of cardiolipin by transferring a phosphatidyl group from a second CDP-diacylglycerol to PG. It requires a divalent metal cation cofactor. Newly synthesized cardiolipins undergo remodeling, a process carried out by the enzyme tafazzin. A mutated tafazzin gene disrupts this post-synthetic remodeling and causes Barth syndrome (BTHS), an X-linked human disease (PMID: 16973164). BTHS patients seem to lack acyl specificity and consequently, many potential cardiolipin species can exist (PMID: 16226238).

Proteins:
Phosphatidate cytidylyltransferase 2 (CDS2, O95674); Cardiolipin synthase (CRLS1, Q9UJA2); CDP-diacylglycerol--glycerol-3-phosphate 3-phosphatidyltransferase, mitochondrial (PGS1, Q32NB8); Glycerol-3-phosphate acyltransferase 1, mitochondrial (GPAM, Q9HCL2); Glycerol-3-phosphate dehydrogenase [NAD(+)], cytoplasmic (GPD1, P21695); Phosphatidylglycerophosphatase and protein-tyrosine phosphatase 1 (PTPMT1, Q8WUK0); 1-acyl-sn-glycerol-3-phosphate acyltransferase epsilon (AGPAT5, Q9NUQ2)

Metabolites:
CDP-DG(i-12:0/i-16:0); CDP-DG(i-16:0/a-13:0); CL(i-12:0/i-16:0/i-16:0/a-13:0); Coenzyme A; Cytidine monophosphate; Cytidine triphosphate; Dihydroxyacetone phosphate; Glycerol 3-phosphate; Hydrogen Ion; Isododecanoyl-CoA; Isohexadecanoyl-CoA; LPA(i-12:0/0:0); NAD; NADH; PA(i-12:0/i-16:0); PG(i-12:0/i-16:0); PGP(i-12:0/i-16:0); Phosphate; Pyrophosphate; Water

Steps:
1. NADH + Dihydroxyacetone phosphate + Hydrogen Ion => NAD + Glycerol 3-phosphate; enzyme: Glycerol-3-phosphate dehydrogenase [NAD(+)], cytoplasmic (GPD1)
2. Isododecanoyl-CoA + Glycerol 3-phosphate => Coenzyme A + LPA(i-12:0/0:0); enzyme: Glycerol-3-phosphate acyltransferase 1, mitochondrial (GPAM)
3. LPA(i-12:0/0:0) + Isohexadecanoyl-CoA => Coenzyme A + PA(i-12:0/i-16:0); enzyme: 1-acyl-sn-glycerol-3-phosphate acyltransferase epsilon (AGPAT5)
4. Cytidine triphosphate + PA(i-12:0/i-16:0) => CDP-DG(i-12:0/i-16:0) + Pyrophosphate; enzyme: Phosphatidate cytidylyltransferase 2 (CDS2); EC 2.7.7.41
5. CDP-DG(i-12:0/i-16:0) + Glycerol 3-phosphate => Cytidine monophosphate + PGP(i-12:0/i-16:0); enzyme: CDP-diacylglycerol--glycerol-3-phosphate 3-phosphatidyltransferase, mitochondrial (PGS1); EC 2.7.8.5
6. Water + PGP(i-12:0/i-16:0) => PG(i-12:0/i-16:0) + Phosphate; enzyme: Phosphatidylglycerophosphatase and protein-tyrosine phosphatase 1 (PTPMT1)
7. PG(i-12:0/i-16:0) + CDP-DG(i-16:0/a-13:0) => Cytidine monophosphate + CL(i-12:0/i-16:0/i-16:0/a-13:0); enzyme: Cardiolipin synthase (CRLS1)

Linked pathways:
Glycolysis via Dihydroxyacetone phosphate

References:
PMID 16678169, PMID 21173190, PMID 22409430, PMID 18238778, PMID 16460752, PMID 24549054, PMID 7772607, PMID 14702039, PMID 17974005